One subsystem of Stanieria-Cyanosphaera (paromita98/RECONSTRUCTION-OF-GENOME-SCALE-METABOLIC-MODEL), a genome-scale metabolic model of Stanieria cyanosphaera: 18 reactions.

reaction | equation | compartment | EC | gene rule | PMID
Adenosine:phosphate alpha-D-ribosyltransferase | Phosphate + Adenosine <=> Adenine + Ribose 1-phosphate | cytosol | 2.4.2.1 | - | -
AMP:diphosphate phospho-D-ribosyltransferase | PRPP + Adenine => PPi + H+ + AMP | cytosol | 2.4.2.7 | - | -
Deoxyadenosine:orthophosphate ribosyltransferase | Phosphate + Deoxyadenosine <=> Adenine + deoxyribose-1-phosphate | cytosol | 2.4.2.1 | - | -
Deoxyguanosine:orthophosphate ribosyltransferase | Phosphate + Deoxyguanosine <=> Guanine + deoxyribose-1-phosphate | cytosol | 2.4.2.1 | - | -
GMP:diphosphate 5-phospho-alpha-D-ribosyltransferase | PRPP + Guanine => PPi + H+ + GMP | cytosol | 2.4.2.7 | - | -
guanosine:phosphate alpha-D-ribosyltransferase | Phosphate + Guanosine <=> Ribose 1-phosphate + Guanine | cytosol | 2.4.2.1 | - | -
inosine:phosphate alpha-D-ribosyltransferase | Phosphate + Inosine <=> Ribose 1-phosphate + HYXN | cytosol | 2.4.2.1 | - | -
IMP:diphosphate phospho-D-ribosyltransferase | PRPP + HYXN => PPi + H+ + IMP | cytosol | 2.4.2.8 | - | -
Deoxyinosine:orthophosphate ribosyltransferase | Phosphate + Deoxyinosine <=> HYXN + deoxyribose-1-phosphate | cytosol | 2.4.2.1 | - | -
deoxyuridine:orthophosphate 2-deoxy-D-ribosyltransferase | Phosphate + Deoxyuridine <=> Uracil + deoxyribose-1-phosphate | cytosol | 2.4.2.1 | - | -
purine-nucleoside:phosphate ribosyltransferase | Phosphate + Nebularine <=> Ribose 1-phosphate + Purine | cytosol | 2.4.2.1 | - | -
N-Ribosylnicotinamide:orthophosphate ribosyltransferase | Phosphate + N-Ribosylnicotinamide => H+ + Ribose 1-phosphate + Nicotinamide | cytosol | 2.4.2.1 | - | -
Nicotinate D-ribonucleoside:orthophosphate ribosyltransferase | Phosphate + Nicotinate D-ribonucleoside => H+ + Ribose 1-phosphate + Niacin | cytosol | 2.4.2.1 | - | -
Xanthosine:orthophosphate ribosyltransferase | Phosphate + Xanthosine => Ribose 1-phosphate + XAN | cytosol | 2.4.2.1 | - | -
XMP:pyrophosphate phosphoribosyltransferase | PRPP + XAN => PPi + H+ + XMP | cytosol | 2.4.2.8 | - | -
6-thioinosine 5'-monophosphate:diphosphate phospho-D-ribosyltransferase | PRPP + Mercaptopurine <=> PPi + 6-Thioinosine 5'-monophosphate | cytosol | 2.4.2.8 | - | -
6-methylthiopurine 5'-monophosphate ribonucleotide:diphosphate phospho-D-ribosyltransferase | PRPP + 6-Methylmercaptopurine => PPi + 6-Methylthioinosine-5'-monophosphate | cytosol | 2.4.2.8 | - | -
6-thioguanosine monophosphate:diphosphate phospho-D-ribosyltransferase | PRPP + Thioguanine <=> PPi + 6-Thioguanosine monophosphate | cytosol | 2.4.2.8 | - | -

Subsystem: guanine and guanosine salvage